Sphingomonas_sp_MAG_02_testmultiplegenomes (TheMEMOLab/SalmonMicrobialGenomeAtlas_SMGA): Pyruvate metabolism
Organism: an organism or community that the file does not name
16 reactions and 32 genes.

1. acetaldehyde dehydrogenase (acetylating), EC 1.2.1.10
   Acetaldehyde + Coenzyme A + Nicotinamide adenine dinucleotide <=> Acetyl-CoA + proton + Nicotinamide adenine dinucleotide - reduced  (cytosol)
   Genes: Sphingomonas_sp._MAG_02__testmultiplegenomes.RAST.CDS.3106 or Sphingomonas_sp._MAG_02__testmultiplegenomes.RAST.CDS.3652 or Sphingomonas_sp._MAG_02__testmultiplegenomes.RAST.CDS.3304 or Sphingomonas_sp._MAG_02__testmultiplegenomes.RAST.CDS.264 or Sphingomonas_sp._MAG_02__testmultiplegenomes.RAST.CDS.672

2. Acetyl-CoA:carbon-dioxide ligase (ADP-forming)
   Acetyl-CoA + Carboxybiotin-carboxyl-carrier protein => Holocarboxylase (biotin covalent bound to Lys residue of apoC) + Malonyl-CoA  (cytosol)
   Genes: Sphingomonas_sp._MAG_02__testmultiplegenomes.RAST.CDS.2490 and Sphingomonas_sp._MAG_02__testmultiplegenomes.RAST.CDS.2918

3. acetate kinase, EC 2.7.2.1, 2.7.2.15
   Acetate + ATP <=> Acetyl phosphate + ADP  (cytosol)
   Genes: Sphingomonas_sp._MAG_02__testmultiplegenomes.RAST.CDS.1793 or Sphingomonas_sp._MAG_02__testmultiplegenomes.RAST.CDS.46

4. alcohol dehydrogenase (glycerol), EC 1.1.1.21, 1.1.1.72
   D-Glyceraldehyde + proton + Nicotinamide adenine dinucleotide - reduced <=> Glycerol + Nicotinamide adenine dinucleotide  (cytosol)
   Genes: Sphingomonas_sp._MAG_02__testmultiplegenomes.RAST.CDS.264 or Sphingomonas_sp._MAG_02__testmultiplegenomes.RAST.CDS.672 or Sphingomonas_sp._MAG_02__testmultiplegenomes.RAST.CDS.3106 or Sphingomonas_sp._MAG_02__testmultiplegenomes.RAST.CDS.3652 or Sphingomonas_sp._MAG_02__testmultiplegenomes.RAST.CDS.3304

5. Alcohol Dehydrogenase (D-Lactaldehyde)
   (R)-lactaldehyde + Nicotinamide adenine dinucleotide => proton + methylglyoxal + Nicotinamide adenine dinucleotide - reduced  (cytosol)
   Genes: Sphingomonas_sp._MAG_02__testmultiplegenomes.RAST.CDS.571 or Sphingomonas_sp._MAG_02__testmultiplegenomes.RAST.CDS.571

6. Lactoylglutathione Lyase, EC 4.4.1.5
   Reduced glutathione + methylglyoxal => (R)-S-lactoylglutathionate(1-)  (cytosol)
   Genes: Sphingomonas_sp._MAG_02__testmultiplegenomes.RAST.CDS.3316 or Sphingomonas_sp._MAG_02__testmultiplegenomes.RAST.CDS.885

7. Hydroxyacylglutathione Hydrolase, EC 3.1.2.6
   Water + (R)-S-lactoylglutathionate(1-) => Reduced glutathione + proton + D-lactate  (cytosol)
   Genes: Sphingomonas_sp._MAG_02__testmultiplegenomes.RAST.CDS.2822 or Sphingomonas_sp._MAG_02__testmultiplegenomes.RAST.CDS.2305 or Sphingomonas_sp._MAG_02__testmultiplegenomes.RAST.CDS.1853

8. D-Lactate dehydrogenase irreversible
   2 Ferricytochrome c + D-lactate => 2 Ferrocytochrome C + 2 proton + Pyruvate  (cytosol)
   Genes: Sphingomonas_sp._MAG_02__testmultiplegenomes.RAST.CDS.3346 or Sphingomonas_sp._MAG_02__testmultiplegenomes.RAST.CDS.2292

9. 2-aceto-2-hydroxybutanoate synthase, EC 2.2.1.6
   2-Oxobutanoate + proton + Pyruvate => (S)-2-Aceto-2-hydroxybutanoate + Carbon dioxide  (cytosol)
   Genes: (Sphingomonas_sp._MAG_02__testmultiplegenomes.RAST.CDS.1071 or Sphingomonas_sp._MAG_02__testmultiplegenomes.RAST.CDS.3506) or Sphingomonas_sp._MAG_02__testmultiplegenomes.RAST.CDS.1070

10. pyruvate dehydrogenase, EC 1.2.1, 1.2.1.51, 1.2.4.1
   Coenzyme A + Nicotinamide adenine dinucleotide + Pyruvate => Acetyl-CoA + Carbon dioxide + Nicotinamide adenine dinucleotide - reduced  (cytosol)
   Genes: Sphingomonas_sp._MAG_02__testmultiplegenomes.RAST.CDS.469 or Sphingomonas_sp._MAG_02__testmultiplegenomes.RAST.CDS.3498 or (Sphingomonas_sp._MAG_02__testmultiplegenomes.RAST.CDS.468 or Sphingomonas_sp._MAG_02__testmultiplegenomes.RAST.CDS.3022) or Sphingomonas_sp._MAG_02__testmultiplegenomes.RAST.CDS.2061 or Sphingomonas_sp._MAG_02__testmultiplegenomes.RAST.CDS.2064

11. alcohol dehydrogenase Propanal
   proton + Nicotinamide adenine dinucleotide - reduced + Propanal <=> Nicotinamide adenine dinucleotide + 1-Propanol  (cytosol)
   Genes: Sphingomonas_sp._MAG_02__testmultiplegenomes.RAST.CDS.672 or Sphingomonas_sp._MAG_02__testmultiplegenomes.RAST.CDS.264 or Sphingomonas_sp._MAG_02__testmultiplegenomes.RAST.CDS.3304 or Sphingomonas_sp._MAG_02__testmultiplegenomes.RAST.CDS.3652 or Sphingomonas_sp._MAG_02__testmultiplegenomes.RAST.CDS.3106

12. L-Lactate dehydrogenase, irreversible
   2 Ferricytochrome c + L-lactate => 2 Ferrocytochrome C + 2 proton + Pyruvate  (cytosol)
   Genes: Sphingomonas_sp._MAG_02__testmultiplegenomes.RAST.CDS.2304 or Sphingomonas_sp._MAG_02__testmultiplegenomes.RAST.CDS.2465

13. L-Lactate dehydrogenase (ubiquinone), EC 1.1.2.3
   L-lactate + Ubiquinone-8 => Pyruvate + Ubiquinol-8  (cytosol)
   Genes: Sphingomonas_sp._MAG_02__testmultiplegenomes.RAST.CDS.2304 or Sphingomonas_sp._MAG_02__testmultiplegenomes.RAST.CDS.2465

14. L-Lactate dehydrogenase (menaquinone), EC 1.1.2.3
   L-lactate + Menaquinone 8 => Menaquinol 8 + Pyruvate  (cytosol)
   Genes: Sphingomonas_sp._MAG_02__testmultiplegenomes.RAST.CDS.2304 or Sphingomonas_sp._MAG_02__testmultiplegenomes.RAST.CDS.2465

15. Malic Enzyme (NADP), EC 1.1.1.40
   L-malate + Nicotinamide adenine dinucleotide phosphate => Carbon dioxide + Nicotinamide adenine dinucleotide phosphate - reduced + Pyruvate  (cytosol)
   Genes: Sphingomonas_sp._MAG_02__testmultiplegenomes.RAST.CDS.2392

16. phosphoenolpyruvate carboxylase, reversible
   proton + Oxaloacetate + hydrogenphosphate <=> Carbon dioxide + Water + Phosphoenolpyruvate  (cytosol)
   Genes: Sphingomonas_sp._MAG_02__testmultiplegenomes.RAST.CDS.23 or Sphingomonas_sp._MAG_02__testmultiplegenomes.RAST.CDS.705 or Sphingomonas_sp._MAG_02__testmultiplegenomes.RAST.CDS.1731